One subsystem of all_models_refined (auz107/DS_Lab), a genome-scale metabolic model of Methanosarcina barkeri: 16 reactions and 20 genes.

1. L-alanine transaminase, EC 2.6.1.2
   2-Oxoglutarate + L-Alanine ⇌ L-Glutamate + Pyruvate  (cytosol)
   Genes: Mbar_A1546

2. aspartate transaminase, EC 2.6.1.1
   2-Oxoglutarate + L-Aspartate ⇌ L-Glutamate + Oxaloacetate  (cytosol)
   Genes: Mbar_A2080

3. pyruvate carboxylase, EC 6.4.1.1
   ATP + Bicarbonate + Pyruvate → ADP + H+ + Oxaloacetate + Phosphate  (cytosol)
   Genes: (Mbar_A1587) and (Mbar_A1586)

4. Alanyl-tRNA synthetase, EC 6.1.1.7
   L-Alanine + ATP + tRNA(Ala) → L-Alanyl-tRNA(Ala) + AMP + Diphosphate  (cytosol)
   Genes: Mbar_A1361 or Mbar_A2092

5. homoserine dehydrogenase (NADPH), EC 1.1.1.3
   L-Homoserine + NADP+ ⇌ L-Aspartate 4-semialdehyde + H+ + NADPH  (cytosol)
   Genes: Mbar_A1898

6. adenylosuccinate lyase
   N6-(1,2-Dicarboxyethyl)-AMP → AMP + Fumarate  (cytosol)
   Genes: Mbar_A0673

7. argininosuccinate lyase, EC 4.3.2.1
   N(omega)-(L-Arginino)succinate ⇌ L-Arginine + Fumarate  (cytosol)
   Genes: Mbar_A0004

8. adenylosuccinate synthase, EC 6.3.4.4
   L-Aspartate + GTP + IMP → N6-(1,2-Dicarboxyethyl)-AMP + GDP + 2 H+ + Phosphate  (cytosol)
   Genes: Mbar_A0403

9. argininosuccinate synthase, EC 6.3.4.5
   L-Aspartate + ATP + L-Citrulline → AMP + N(omega)-(L-Arginino)succinate + H+ + Diphosphate  (cytosol)
   Genes: Mbar_A2373 or MBd0198

10. aspartate-semialdehyde dehydrogenase, irreversible
   4-Phospho-L-aspartate + H+ + NADPH → L-Aspartate 4-semialdehyde + NADP+ + Phosphate  (cytosol)
   Genes: Mbar_A0760

11. L-asparaginase, EC 3.5.1.1, 3.5.1.38, 3.5.5.4
   L-Asparagine + H2O → L-Aspartate + Ammonium  (cytosol)
   Genes: Mbar_A0003

12. asparagine synthase (glutamine-hydrolysing), EC 6.3.5.4
   L-Aspartate + ATP + L-Glutamine + H2O → AMP + L-Asparagine + L-Glutamate + H+ + Diphosphate  (cytosol)
   Genes: Mbar_A2257

13. aspartate 1-decarboxylase, EC 4.1.1.11, 4.1.1.15
   L-Aspartate + H+ → beta-Alanine + CO2  (cytosol)
   Genes: Mbar_A0977 or Mbar_A2744

14. aspartate carbamoyltransferase, EC 2.1.3.2
   L-Aspartate + Carbamoyl phosphate → N-Carbamoyl-L-aspartate + H+ + Phosphate  (cytosol)
   Genes: Mbar_A1168

15. aspartate kinase, irreversible
   L-Aspartate + ATP → 4-Phospho-L-aspartate + ADP  (cytosol)
   Genes: Mbar_A0861

16. Aspartyl-tRNA synthetase, EC 6.1.1.12, 6.1.1.23
   L-Aspartate + ATP + tRNA(Asp) → AMP + L-Aspartyl-tRNA(Asp) + Diphosphate  (cytosol)
   Genes: Mbar_A3173

Subsystem: Alanine and Aspartate Metabolism